Lactobacillus hokkaidonensis LOOC260 (Tjmoutinho/Lactobacillus): Benzoate degradation
Organism: Paucilactobacillus hokkaidonensis JCM 18461
3 reactions and 3 genes.
The model file names no subsystems; reactions are grouped by the subsystem or pathway that their identifiers have in BiGG, VMH, KEGG or MetaCyc, so a group may be only a fragment of its pathway.

reaction | equation | compartment | EC | gene rule | PMID
(S)-3-Hydroxybutanoyl-CoA:NADP+ oxidoreductase | NADP + (S)-3-Hydroxybutyryl-CoA <=> NADPH + H+ + Acetoacetyl-CoA | cytosol | 1.1.1.157 | 1193095_._6_._peg_._1846 or 1193095_._6_._peg_._1846 | -
4-Carboxymuconolactone carboxy-lyase | H+ + 4-Carboxymuconolactone => CO2 + 3-oxoadipate-enol-lactone | cytosol | 4.1.1.44 | 1193095_._6_._peg_._1199 or 1193095_._6_._peg_._1726 | -
4-hydroxybenzoate,NADPH:oxygen oxidoreductase (1-hydroxylating, decarboxylating) | H2O + NADP + CO2 + Quinol => NADPH + O2 + 2 H+ + 4-Hydroxybenzoate | cytosol | 1.14.13.64 | - | -